Beta oxidation of odd-chain fatty acids (mitochondrial) in Homo sapiens
Subsystem of blankName (saracardoso/Metabolic_Models), a genome-scale metabolic model of Homo sapiens. It holds 38 reactions and 12 genes.

- FAD + heneicosanoyl-CoA -> (2E)-heneicosenoyl-CoA + FADH2 in the mitochondria. MAR03170 (EC 1.3.8.7, 1.3.8.8, 1.3.8.9, 1.3.99.-), encoded by ACADVL or ACADL or ACADM or ACAD9.
- (2E)-heneicosenoyl-CoA + H2O -> 3-hydroxyheneicosanoyl-CoA in the mitochondria. MAR03171 (EC 4.2.1.17), encoded by HADHA and EHHADH and ECHS1.
- 3-hydroxyheneicosanoyl-CoA + NAD+ -> 3-oxoheneicosanoyl-CoA + H+ + NADH in the mitochondria. MAR03172 (EC 1.1.1.35, 1.1.1.211), encoded by HSD17B10 and HADHA and HADH.
- 3-oxoheneicosanoyl-CoA + CoA -> acetyl-CoA + nonadecanoyl-CoA in the mitochondria. MAR03173 (EC 2.3.1.16, 1.1.1.211), encoded by HADHA and HADHB and ACAA2.
- FAD + nonadecanoyl-CoA -> (2E)-nonadecenoyl-CoA + FADH2 in the mitochondria. MAR03174 (EC 1.3.8.7, 1.3.8.8, 1.3.8.9, 1.3.99.-), encoded by ACADVL or ACADL or ACADM or ACAD9.
- (2E)-nonadecenoyl-CoA + H2O -> 3-hydroxynonadecanoyl-CoA in the mitochondria. MAR03175 (EC 4.2.1.17), encoded by HADHA and EHHADH and ECHS1.
- 3-hydroxynonadecanoyl-CoA + NAD+ -> 3-oxononadecanoyl-CoA + H+ + NADH in the mitochondria. MAR03176 (EC 1.1.1.35, 1.1.1.211), encoded by HSD17B10 and HADHA and HADH.
- 3-oxononadecanoyl-CoA + CoA -> acetyl-CoA + heptadecanoyl-CoA in the mitochondria. MAR03177 (EC 2.3.1.16, 1.1.1.211), encoded by HADHA and HADHB and ACAA2.
- FAD + heptadecanoyl-CoA -> (2E)-heptadecenoyl-CoA + FADH2 in the mitochondria. MAR03178 (EC 1.3.8.7, 1.3.8.8, 1.3.8.9, 1.3.99.-), encoded by ACADVL or ACADL or ACADM or ACAD9.
- (2E)-heptadecenoyl-CoA + H2O -> 3-hydroxyheptadecanoyl-CoA in the mitochondria. MAR03179 (EC 4.2.1.17), encoded by HADHA and EHHADH and ECHS1.
- 3-hydroxyheptadecanoyl-CoA + NAD+ -> 3-oxoheptadecanoyl-CoA + H+ + NADH in the mitochondria. MAR03180 (EC 1.1.1.35, 1.1.1.211), encoded by HSD17B10 and HADHA and HADH.
- 3-oxoheptadecanoyl-CoA + CoA -> acetyl-CoA + pentadecanoyl-CoA in the mitochondria. MAR03181 (EC 2.3.1.16, 1.1.1.211), encoded by HADHA and HADHB and ACAA2.
- FAD + pentadecanoyl-CoA -> (2E)-pentadecenoyl-CoA + FADH2 in the mitochondria. MAR03182 (EC 1.3.8.7, 1.3.8.8, 1.3.8.9, 1.3.99.-), encoded by ACADVL or ACADL or ACADM or ACAD9.
- (2E)-pentadecenoyl-CoA + H2O -> 3-hydroxypentadecanoyl-CoA in the mitochondria. MAR03183 (EC 4.2.1.17), encoded by HADHA and EHHADH and ECHS1.
- 3-hydroxypentadecanoyl-CoA + NAD+ -> 3-oxopentadecanoyl-CoA + H+ + NADH in the mitochondria. MAR03184 (EC 1.1.1.35, 1.1.1.211), encoded by HSD17B10 and HADHA and HADH.
- 3-oxopentadecanoyl-CoA + CoA -> acetyl-CoA + tridecanoyl-CoA in the mitochondria. MAR03185 (EC 2.3.1.16, 1.1.1.211), encoded by HADHA and HADHB and ACAA2.
- FAD + tridecanoyl-CoA -> (2E)-tridecenoyl-CoA + FADH2 in the mitochondria. MAR03186 (EC 1.3.8.7, 1.3.8.8, 1.3.8.9, 1.3.99.-), encoded by ACADVL or ACADL or ACADM or ACAD9.
- (2E)-tridecenoyl-CoA + H2O -> 3-hydroxytridecanoyl-CoA in the mitochondria. MAR03187 (EC 4.2.1.17), encoded by HADHA and EHHADH and ECHS1.
- 3-hydroxytridecanoyl-CoA + NAD+ -> 3-oxotridecanoyl-CoA + H+ + NADH in the mitochondria. MAR03188 (EC 1.1.1.35, 1.1.1.211), encoded by HSD17B10 and HADHA and HADH.
- 3-oxotridecanoyl-CoA + CoA -> acetyl-CoA + undecanoyl-CoA in the mitochondria. MAR03189 (EC 2.3.1.16, 1.1.1.211), encoded by HADHA and HADHB and ACAA2.
- FAD + undecanoyl-CoA -> (2E)-undecenoyl-CoA + FADH2 in the mitochondria. MAR03190 (EC 1.3.8.7, 1.3.99.-), encoded by ACADM or ACAD9.
- (2E)-undecenoyl-CoA + H2O -> 3-hydroxyundecanoyl-CoA in the mitochondria. MAR03191 (EC 4.2.1.17), encoded by HADHA and EHHADH and ECHS1.
- 3-hydroxyundecanoyl-CoA + NAD+ -> 3-oxoundecanoyl-CoA + H+ + NADH in the mitochondria. MAR03192 (EC 1.1.1.35, 1.1.1.211), encoded by HSD17B10 and HADHA and HADH.
- 3-oxoundecanoyl-CoA + CoA -> acetyl-CoA + nonanoyl-CoA in the mitochondria. MAR03193 (EC 2.3.1.16, 1.1.1.211), encoded by HADHA and HADHB and ACAA2.
- FAD + nonanoyl-CoA -> (2E)-nonenoyl-CoA + FADH2 in the mitochondria. MAR03194 (EC 1.3.8.7, 1.3.99.-), encoded by ACADM or ACAD9.
- (2E)-nonenoyl-CoA + H2O -> 3-hydroxynonanoyl-CoA in the mitochondria. MAR03195 (EC 4.2.1.17), encoded by HADHA and EHHADH and ECHS1.
- 3-hydroxynonanoyl-CoA + NAD+ -> 3-oxononanoyl-CoA + H+ + NADH in the mitochondria. MAR03196 (EC 1.1.1.35, 1.1.1.211), encoded by HSD17B10 and HADHA and HADH.
- 3-oxononanoyl-CoA + CoA -> acetyl-CoA + heptanoyl-CoA in the mitochondria. MAR03197 (EC 2.3.1.16, 1.1.1.211), encoded by HADHA and HADHB and ACAA2.
- FAD + heptanoyl-CoA -> (2E)-heptenoyl-CoA + FADH2 in the mitochondria. MAR03198 (EC 1.3.8.7, 1.3.99.-), encoded by ACADM or ACAD9.
- (2E)-heptenoyl-CoA + H2O -> 3-hydroxyheptanoyl-CoA in the mitochondria. MAR03199 (EC 4.2.1.17), encoded by HADHA and EHHADH and ECHS1.
- 3-hydroxyheptanoyl-CoA + NAD+ -> 3-oxoheptanoyl-CoA + H+ + NADH in the mitochondria. MAR03200 (EC 1.1.1.35, 1.1.1.211), encoded by HSD17B10 and HADHA and HADH.
- 3-oxoheptanoyl-CoA + CoA -> acetyl-CoA + pentanoyl-CoA in the mitochondria. MAR03201 (EC 2.3.1.16, 1.1.1.211), encoded by HADHA and HADHB and ACAA2.
- FAD + pentanoyl-CoA -> (2E)-pentenoyl-CoA + FADH2 in the mitochondria. MAR03202 (EC 1.3.8.5), encoded by ACADSB.
- (2E)-pentenoyl-CoA + H2O -> 3-hydroxypentanoyl-CoA in the mitochondria. MAR03203 (EC 4.2.1.17), encoded by HADHA and EHHADH and ECHS1.
- 3-hydroxypentanoyl-CoA + NAD+ -> 3-oxopentanoyl-CoA + H+ + NADH in the mitochondria. MAR03204 (EC 1.1.1.35, 1.1.1.211), encoded by HSD17B10 and HADHA and HADH.
- 3-oxopentanoyl-CoA + CoA -> acetyl-CoA + propanoyl-CoA in the mitochondria. MAR03205 (EC 2.3.1.16, 1.1.1.211), encoded by HADHA and HADHB and ACAA2.
- (10Z)-heptadecenoyl-CoA + 7 CoA + 6 FAD + 7 H2O + 7 NAD+ -> 7 acetyl-CoA + 6 FADH2 + 7 H+ + 7 NADH + propanoyl-CoA in the mitochondria. MAR03396, no gene assigned.
- 9-heptadecenoyl-CoA + 7 CoA + 6 FAD + 7 H2O + 7 NAD+ -> 7 acetyl-CoA + 6 FADH2 + 7 H+ + 7 NADH + propanoyl-CoA in the mitochondria. MAR03397, no gene assigned.

Genes: ACADVL, ACADL, ACADM, ACAD9, HADHA, EHHADH, ECHS1, HSD17B10, HADH, HADHB, ACAA2, ACADSB